Pentose phosphate pathway in Salmonella enterica subsp enterica serovar Newport str CVM 19593
Subsystem of AGORA2 Salmonella enterica subsp enterica serovar Newport str CVM 19593, a genome-scale metabolic model of Salmonella enterica subsp enterica serovar Newport str CVM 19593, version 2.01. It holds 32 reactions and 50 genes.

reaction | equation | compartment | EC | gene rule | PMID
5-dehydro-D-gluconate reductase | 5-Dehydro-D-gluconate + H+ + NADPH <-> D-gluconate + NADP+ | cytosol | 1.1.1.69 | SEEN593_RS26640 or WP_000998685.1 | -
D-Glucono-1,5-lactone lactonohydrolase | Gluconolactone + H2O <-> D-gluconate + H+ | cytosol | 3.1.1.17 | WP_000632386.1 | -
Gluconate dehydratase | D-gluconate -> 2-Dehydro-3-deoxy-D-gluconate + H2O | cytosol | 4.2.1.39 | SEEN593_RS39670 or WP_001273723.1 | -
gluconokinase | ATP + D-gluconate -> 6-Phospho-D-gluconate + ADP + H+ | cytosol | 2.7.1.12 | (SEEN593_RS26630 or SEEN593_RS27290 or WP_000108342.1) or (WP_000108342.1 or SEEN593_RS26630 or SEEN593_RS27290) | -
6-phosphogluconate dehydratase | 6-Phospho-D-gluconate -> 2-Dehydro-3-deoxy-D-gluconate 6-phosphate + H2O | cytosol | 4.2.1.12 | 858311.3.24_2.peg | -
2-dehydro-3-deoxy-phosphogluconate aldolase | 2-Dehydro-3-deoxy-D-gluconate 6-phosphate -> Glyceraldehyde 3-phosphate + Pyruvate | cytosol | 4.1.2.14 | - | -
Transaldolase | Glyceraldehyde 3-phosphate + Sedoheptulose 7-phosphate <-> D-Erythrose 4-phosphate + D-Fructose 6-phosphate | cytosol | 2.2.1.2 | 858311.3.4143_41.peg or 858311.3.540_41.peg | -
Sedoheptulose 1,7-bisphosphate D-glyceraldehyde-3-phosphate-lyase | Sedoheptulose 1,7-bisphosphate <-> Dihydroxyacetone phosphate + D-Erythrose 4-phosphate | cytosol | 4.1.2.13 | SEEN593_RS42240 or SEEN593_RS40375 | -
Transketolase | D-Erythrose 4-phosphate + D-xylulose 5-phosphate(2-) <-> D-Fructose 6-phosphate + Glyceraldehyde 3-phosphate | cytosol | 2.2.1.1 | 858311.3.3968_42.peg or 858311.3.4142_42.peg or 858311.3.4494_43.peg or 858311.3.4495_44.peg | -
D-xylulose-5-phosphate:thiamin diphosphate glycolaldehydetransferase | H+ + Thiamine diphosphate + D-xylulose 5-phosphate(2-) <-> alpha,beta-Dihydroxyethyl-ThDP + Glyceraldehyde 3-phosphate | cytosol | - | WP_000006777.1 | -
Transketolase | alpha-D-Ribose 5-phosphate + D-xylulose 5-phosphate(2-) <-> Glyceraldehyde 3-phosphate + Sedoheptulose 7-phosphate | cytosol | 2.2.1.1 | 858311.3.3968_42.peg or 858311.3.4142_42.peg or 858311.3.4494_43.peg or 858311.3.4495_44.peg | -
ATPSedoheptulose 7-phosphate 1-phosphotransferase | ATP + Sedoheptulose 7-phosphate -> ADP + H+ + Sedoheptulose 1,7-bisphosphate | cytosol | 2.7.1.11 | SEEN593_RS35725 | -
Phosphogluconate Dehydrogenase | 6-Phospho-D-gluconate + NADP+ -> CO2 + NADPH + D-ribulose 5-phosphate(2-) | cytosol | 1.1.1.351, 1.1.1.44 | 858311.3.1507_18.peg | -
Ribulose 5-Phosphate 3-Epimerase | D-ribulose 5-phosphate(2-) <-> D-xylulose 5-phosphate(2-) | cytosol | 5.1.3.1 | (SEEN593_RS27035 or SEEN593_RS35805 or WP_000816284.1) or (WP_001533109.1 or SEEN593_RS30390) | -
Ribose-5-Phosphate Isomerase | alpha-D-Ribose 5-phosphate <-> D-ribulose 5-phosphate(2-) | cytosol | 5.3.1.6 | - | -
Deoxyribokinase | ATP + 2-deoxy-D-ribose -> 2-deoxy-D-ribose 5-phosphate(2-) + ADP + H+ | cytosol | 2.7.1.15 | WP_000350272.1 or SEEN593_RS25395 or WP_000844728.1 or WP_001520529.1 or SEEN593_RS32400 | -
Deoxyribose-Phosphate Aldolase | 2-deoxy-D-ribose 5-phosphate(2-) -> Acetaldehyde + Glyceraldehyde 3-phosphate | cytosol | 4.1.2.4 | - | -
2-Deoxy-D-Ribose 1-Phosphate 1, 5-Phosphomutase Ec:5.4.2.7 | 2-Deoxy-D-ribose 1-phosphate <-> 2-deoxy-D-ribose 5-phosphate(2-) | cytosol | 5.4.2.7 | (SEEN593_RS26230 or WP_000816454.1) or SEEN593_RS34770 | -
glucose 6-phosphate dehydrogenase | D-Glucose 6-phosphate + NADP+ -> 6-phospho-D-glucono-1,5-lactone + H+ + NADPH | cytosol | - | SEEN593_RS23690 or (WP_000301711.1 or WP_000240837.1) | -
6-Phosphogluconolactonase | 6-phospho-D-glucono-1,5-lactone + H2O -> 6-Phospho-D-gluconate + H+ | cytosol | 3.1.1.31 | 858311.3.4367_32.peg | -
Glucose dehydrogenase (ubiquinone-8 as acceptor), periplasmatic | D-glucose [periplasm] + H2O [periplasm] + Ubiquinone-8 [cytosol] -> D-gluconate [periplasm] + H+ [periplasm] + Ubiquinol-8 [cytosol] | several | - | - | -
beta-D-Glucose:quinone 1-oxoreductase (menaquinone) | beta D-glucose + Menaquinone 8 <-> Gluconolactone + Menaquinol 8 | cytosol | - | 858311.3.1210_17.peg or 858311.3.2930_17.peg | -
beta-D-Glucose:quinone 1-oxoreductase (ubiquinone), irreversible | beta D-glucose + Ubiquinone-8 -> Gluconolactone + Ubiquinol-8 | cytosol | - | 858311.3.1210_17.peg or 858311.3.2930_17.peg | -
ATP:Sedoheptulose 1-Phosphotransferase | Sedoheptulose + ATP <-> Sedoheptulose 1-phosphate + ADP + H+ | cytosol | 2.7.1.3 | SEEN593_RS45110 | -
L-idonate 5-dehydrogenase | 5-Dehydro-D-gluconate + H+ + NADH <-> L-Idonate + NAD+ | cytosol | 1.1.1.264 | (WP_000453355.1 or SEEN593_RS26635) or (SEEN593_RS26635 or WP_000453355.1) | -
L-indonate 5-dehydrogenase (NADP) | 5-Dehydro-D-gluconate + H+ + NADPH -> L-Idonate + NADP+ | cytosol | 1.1.1.264 | (WP_000453355.1 or SEEN593_RS26635) or (WP_000453355.1 or SEEN593_RS26635) | -
Phosphopentomutase | alpha-D-Ribose 1-phosphate <-> alpha-D-Ribose 5-phosphate | cytosol | 5.4.2.-, 5.4.2.2, 5.4.2.7 | (WP_000816454.1 or SEEN593_RS26230) or SEEN593_RS34770 | -
Phosphoribosylpyrophosphate Synthetase | ATP + alpha-D-Ribose 5-phosphate <-> AMP + H+ + 5-Phospho-alpha-D-ribose 1-diphosphate | cytosol | 2.7.6.1 | (SEEN593_RS32570 or WP_001518537.1) or WP_000226842.1 | -
Ribokinase | ATP + D-ribose -> ADP + H+ + alpha-D-Ribose 5-phosphate | cytosol | 2.7.1.15 | SEEN593_RS25395 or WP_000350272.1 or WP_000844728.1 or WP_001520529.1 or SEEN593_RS32400 | -
D-Ribulokinase | ATP + D-ribulose -> ADP + H+ + D-ribulose 5-phosphate(2-) | cytosol | 2.7.1.47 | (SEEN593_RS37790 or WP_000951820.1) or (WP_001182158.1 or SEEN593_RS40405) | -
L-ribulokinase (L-ribulose) | ATP + L-Ribulose -> ADP + H+ + L-Ribulose 5-phosphate | cytosol | 2.7.1.16 | SEEN593_RS37790 or WP_000951820.1 | -
Xylulokinase | ATP + D-xylulose -> ADP + H+ + D-xylulose 5-phosphate(2-) | cytosol | 2.7.1.17 | SEEN593_RS27860 | -

Genes: SEEN593_RS26640, WP_000998685.1, WP_000350272.1, SEEN593_RS25395, WP_000844728.1, WP_001520529.1, SEEN593_RS32400, 858311.3.24_2.peg, SEEN593_RS42240, SEEN593_RS40375, WP_000632386.1, SEEN593_RS23690, WP_000301711.1, WP_000240837.1, SEEN593_RS39670, WP_001273723.1, 858311.3.1507_18.peg, SEEN593_RS26630, SEEN593_RS27290, WP_000108342.1, 858311.3.1210_17.peg, 858311.3.2930_17.peg, SEEN593_RS45110, WP_000453355.1, SEEN593_RS26635, SEEN593_RS35725, 858311.3.4367_32.peg, WP_000816454.1, SEEN593_RS26230, SEEN593_RS34770, SEEN593_RS32570, WP_001518537.1, WP_000226842.1, SEEN593_RS37790, WP_000951820.1, WP_001182158.1, SEEN593_RS40405, SEEN593_RS27035, SEEN593_RS35805, WP_000816284.1, WP_001533109.1, SEEN593_RS30390, 858311.3.4143_41.peg, 858311.3.540_41.peg, WP_000006777.1, 858311.3.3968_42.peg, 858311.3.4142_42.peg, 858311.3.4494_43.peg, 858311.3.4495_44.peg, SEEN593_RS27860